Path2Models BMID000000141314: Phenylalanine metabolism
Organism: Vibrio cholerae serotype O1 (strain M66-2)
14 reactions and 18 genes.
The model assigns no subsystems; reactions are grouped by the KEGG pathway of their KEGG reaction, so a group may be only a fragment of its pathway. Arrows are two-way because the pipeline did not curate directions.

- diphosphate(3-) + AMP + phenylacetyl-CoA(4-) <=> CoA + ATP + phenylacetate in the intracellular. Phenylacetate:CoA ligase (EC 6.2.1.-, 6.2.1.30), encoded by VCM66_0881. KEGG R02539.
- 2-oxoglutarate + L-phenylalanine <=> keto-phenylpyruvate + L-glutamate in the intracellular. L-Phenylalanine:2-oxoglutarate aminotransferase (EC 2.6.1.1, 2.6.1.24, 2.6.1.42, 2.6.1.5, 2.6.1.57, 2.6.1.58, 2.6.1.60, 2.6.1.7, 2.6.1.9), encoded by VCM66_1248 or VCM66_1090 or VCM66_A0472 or MetaCyc_GJAW_3240_MONOMER or MetaCyc_GJAW_1314_MONOMER or MetaCyc_GJAW_2623_MONOMER. KEGG R00694.
- CO(2) + (2-hydroxyphenyl)acetate <=> keto-phenylpyruvate + dioxygen in the intracellular. Phenylpyruvate:oxygen oxidoreductase (hydroxylating,decarboxylating) (EC 1.13.11.27), encoded by VCM66_1299 or MetaCyc_GJAW_1365_MONOMER. KEGG R01372.
- 5,6,7,8-tetrahydrobiopterin + dioxygen + L-phenylalanine <=> H2O + D-erythro-7,8-dihydrobiopterin + L-tyrosine zwitterion in the intracellular. L-Phenylalanine,tetrahydrobiopterin:oxygen oxidoreductase (4-hydroxylating) (EC 1.14.16.1), encoded by VCM66_A0787. KEGG R01795.
- dioxygen + L-phenylalanine <=> CO(2) + 2-phenylacetamide in the intracellular. L-Phenylalanine:oxygen 2-oxidoreductase (decarboxylating) (EC 1.11.1.21, 1.11.1.7), encoded by VCM66_1501. KEGG R00698.
- H2O + dioxygen + L-phenylalanine <=> NH4(+) + keto-phenylpyruvate + hydrogen peroxide in the intracellular. L-Phenylalanine:oxygen oxidoreductase (deaminating) (EC 1.4.3.2), encoded by VCM66_1090 or VCM66_1248 or VCM66_A0472. KEGG R00689.
- H2O + D-phenylalanine zwitterion + an oxidized electron acceptor <=> NH4(+) + keto-phenylpyruvate + AH2 in the intracellular. D-phenylalanine:acceptor oxidoreductase (deaminating) (EC 1.4.99.1), encoded by VCM66_0744. KEGG R01374.
- H2O + NAD(+) + L-phenylalanine <=> H(+) + NADH(2-) + NH4(+) + keto-phenylpyruvate in the intracellular. L-phenylalanine:NAD+ oxidoreductase (deaminating) (EC 1.4.1.20, 1.4.1.9), encoded by VCM66_1090 or VCM66_1248 or VCM66_A0472. KEGG R00688.
- H(+) + NADH(2-) + acetyl-CoA(4-) <=> CoA + acetaldehyde + NAD(+) in the intracellular. acetaldehyde:NAD+ oxidoreductase (CoA-acetylating) (EC 1.2.1.10), encoded by VCM66_1957 or MetaCyc_GJAW_2020_MONOMER. KEGG R00228.
- H(+) + NADH(2-) + 3-oxoadipyl-CoA(5-) <=> 3-hydroxyadipyl-CoA + NAD(+) in the intracellular. (S)-3-hydroxyacyl-CoA:NAD+ oxidoreductase (EC 1.1.1.157, 1.1.1.35), encoded by VCM66_1002 or VCM66_2678. KEGG R06941.
- H2O + 2,3-didehydroadipoyl-CoA <=> 3-hydroxyadipyl-CoA in the intracellular. (3S)-3-hydroxyacyl-CoA hydro-lyase (EC 4.2.1.17), encoded by VCM66_1002 or VCM66_2678. KEGG R06942.
- H(+) + NADH(2-) + phenylacetaldehyde <=> 2-phenylethanol + NAD(+) in the intracellular. Phenylethylalcohol:NAD+ oxidoreductase (EC 1.1.1.1, 1.1.1.90), encoded by MetaCyc_GJAW_2020_MONOMER. KEGG R02611.
- pyruvate + L-phenylalanine <=> keto-phenylpyruvate + L-alanine zwitterion in the intracellular. L-phenylalanine:pyruvate aminotransferase (EC 2.6.1.58), encoded by VCM66_1090 or VCM66_1248 or VCM66_A0472. KEGG R00692.
- CoA + 3-oxoadipyl-CoA(5-) <=> acetyl-CoA(4-) + succinyl-CoA(5-) in the intracellular. Succinyl-CoA:acetyl-CoA C-acyltransferase (EC 2.3.1.-, 2.3.1.16, 2.3.1.174), encoded by VCM66_1001 or VCM66_2679. KEGG R00829.